De Novo Triacylglycerol Biosynthesis TG(i-24:0/8:0/a-15:0) (SMP0149692)

Organism: Mus musculus
Category: Metabolite Pathway / Metabolic

Summary
A triglyceride (TG, triacylglycerol, TAG, or triacylglyceride) is an ester derived from glycerol and three fatty acids. Triglycerides are the main constituents of body fat in humans and other animals, as well as vegetable fat. They are also present in the blood to enable the bidirectional transference of adipose fat and blood glucose from the liver, and are a major component of human skin oils. (Wikipedia) De novo biosynthesis of triglycerides is also known as the phosphatidic acid pathway, and it is mainly associated with the liver and adipose tissue. All membrane-localized enzymes are coloured dark green in the image. First, dihydroxyacetone phosphate (or glycerone phosphate) from glycolysis is used by the cytosolic enzyme glycerol-3-phosphate dehydrogenase [NAD(+)] to synthesize sn-glycerol 3-phosphate. Second, the mitochondrial outer membrane enzyme glycerol-3-phosphate acyltransferase esterifies an acyl-group to the sn-1 position of sn-glycerol 3-phosphate to form 1-acyl-sn-glycerol 3-phosphate (lysophosphatidic acid or LPA). The next three steps are localized to the endoplasmic reticulum membrane. The enzyme 1-acyl-sn-glycerol-3-phosphate acyltransferase converts LPA into phosphatidic acid (1,2-diacyl-sn-glycerol 3-phosphate) by esterifying an acyl-group to the sn-2 position of the glycerol backbone. Next, magnesium-dependent phosphatidate phosphatase catalyzes the conversion of phosphatidic acid into diacylglycerol. Last, the enzyme diacylglycerol O-acyltransferase synthesizes triacylglycerol from diacylglycerol and a fatty acyl-CoA.

Proteins
Glycerol-3-phosphate dehydrogenase [NAD(+)], cytoplasmic (Gpd1, P13707)

Metabolites
Anteisopentadecanoyl-CoA; Coenzyme A; DG(i-24:0/8:0/0:0); Dihydroxyacetone phosphate; Glycerol 3-phosphate; Hydrogen Ion; Isotetracosanoyl-CoA; LysoPA(i-24:0/0:0); NAD; NADH; Octanoyl-CoA; PA(i-24:0/8:0); Phosphate; TG(i-24:0/8:0/a-15:0); Water

Reactions among these elements
1. Dihydroxyacetone phosphate + NADH => Glycerol 3-phosphate + NAD; enzyme: Glycerol-3-phosphate dehydrogenase [NAD(+)], cytoplasmic (Gpd1)
2. Isotetracosanoyl-CoA + Glycerol 3-phosphate => Coenzyme A + LysoPA(i-24:0/0:0); enzyme: Glycerol-3-phosphate acyltransferase (Gpam)
3. LysoPA(i-24:0/0:0) + Octanoyl-CoA => Coenzyme A + PA(i-24:0/8:0); enzyme: 1-Acyl-sn-glycerol-3-phosphate acyltransferase
4. PA(i-24:0/8:0) + Water => DG(i-24:0/8:0/0:0) + Phosphate; enzyme: Phosphatidate phosphatase
5. DG(i-24:0/8:0/0:0) + Anteisopentadecanoyl-CoA => TG(i-24:0/8:0/a-15:0) + Coenzyme A; enzyme: Diacylglycerol O-acyltransferase

References
PMID 3027100, PMID 3755721, PMID 3015943, PMID 1721057, PMID 16682971, PMID 16141072, PMID 9299423, PMID 14656967, PMID 15367102, PMID 11792863, PMID 11138012, PMID 9789033